One subsystem of SRR22360817_bin.7 (ParkinsonLab/Chicken_microbiome), a genome-scale metabolic model of an organism or community that the file does not name: 25 reactions and 1 gene.

1. 2,5-dioxopentanoate:NADP+ 5-oxidoreductase, EC 1.2.1.3, 1.1.1.70
   H2O + NADP + 2,5-Dioxopentanoate ⇌ 2 H+ + NADPH + 2-Oxoglutarate  (cytosol)
   Genes: k141_193461_446_1726

2. Acetaldehyde:NAD+ oxidoreductase, EC 1.2.1.3, 1.1.1.70
   H2O + NAD + Acetaldehyde → 2 H+ + NADH + Acetate  (cytosol)
   Genes: k141_193461_446_1726

3. 3-aminopropanal:NAD+ oxidoreductase, EC 1.2.1.3, 1.1.1.70
   2 H+ + NADH + beta-Alanine ⇌ H2O + NAD + 3-Aminopropanal  (cytosol)
   Genes: k141_193461_446_1726

4. D-Glyceraldehyde:NAD+ oxidoreductase, EC 1.2.1.3, 1.1.1.70
   H2O + NAD + D-Glyceraldehyde → 2 H+ + NADH + Glycerate  (cytosol)
   Genes: k141_193461_446_1726

5. 4-Aminobutyraldehyde:NAD+ oxidoreductase, EC 1.2.1.3, 1.1.1.70
   H2O + NADP + 4-Aminobutanal → 2 H+ + NADPH + GABA  (cytosol)
   Genes: k141_193461_446_1726

6. 4-aminobutanal:NAD+ 1-oxidoreductase, EC 1.2.1.3, 1.1.1.70
   H2O + NAD + 4-Aminobutanal → 2 H+ + NADH + GABA  (cytosol)
   Genes: k141_193461_446_1726

7. Indole-3-acetaldehyde:NAD+ oxidoreductase, EC 1.2.1.3, 1.1.1.70
   H2O + NAD + Indoleacetaldehyde ⇌ 2 H+ + NADH + Indoleacetate  (cytosol)
   Genes: k141_193461_446_1726

8. 2-Propyn-1-al:NAD+ oxidoreductase, EC 1.2.1.3, 1.1.1.70
   H2O + NAD + 2-Propyn-1-al ⇌ 2 H+ + NADH + Propynoate  (cytosol)
   Genes: k141_193461_446_1726

9. D-Glucuronolactone:NAD+ oxidoreductase, EC 1.2.1.3, 1.1.1.70
   2 H2O + NAD + Glucurone → 3 H+ + NADH + D-Glucarate  (cytosol)
   Genes: k141_193461_446_1726

10. 4-Trimethylammoniobutanal:NAD+ 1-oxidoreductase, EC 1.2.1.3, 1.1.1.70
   H2O + NAD + 4-Trimethylammoniobutanal ⇌ 2 H+ + NADH + gamma-butyrobetaine  (cytosol)
   Genes: k141_193461_446_1726

11. 3,4-Dihydroxyphenylacetaldehyde:NAD+ oxidoreductase, EC 1.2.1.3, 1.1.1.70
   H2O + NAD + Protocatechuatealdehyde ⇌ 2 H+ + NADH + Homoprotocatechuate  (cytosol)
   Genes: k141_193461_446_1726

12. (S)-Methylmalonate semialdehyde:NAD+ oxidoreductase, EC 1.2.1.3, 1.1.1.70
   H2O + NAD + 3-Oxo-2-methylpropanoate ⇌ 2 H+ + NADH + Methylmalonate  (cytosol)
   Genes: k141_193461_446_1726

13. Imidazole acetaldehyde:NAD+ oxidoreductase, EC 1.2.1.3, 1.1.1.70
   H2O + NAD + Imidazole acetaldehyde ⇌ 2 H+ + NADH + 4-Imidazoleacetate  (cytosol)
   Genes: k141_193461_446_1726

14. 3alpha,7alpha-Dihydroxy-5beta-cholestan-26-al:NAD+ oxidoreductase, EC 1.2.1.3, 1.1.1.70
   H2O + NAD + 3alpha,7alpha-Dihydroxy-5beta-cholestan-26-al ⇌ 2 H+ + NADH + 3alpha,7alpha-Dihydroxy-5beta-cholestanate  (cytosol)
   Genes: k141_193461_446_1726

15. 3,4-Dihydroxymandelaldehyde:NAD+ oxidoreductase, EC 1.2.1.3, 1.1.1.70
   H2O + NAD + 3,4-Dihydroxymandelaldehyde ⇌ 2 H+ + NADH + Dihydroxymandelic acid  (cytosol)
   Genes: k141_193461_446_1726

16. 3-Methoxy-4-hydroxyphenylglycolaldehyde:NAD+ oxidoreductase, EC 1.2.1.3, 1.1.1.70
   H2O + NAD + 3-Methoxy-4-hydroxyphenylglycolaldehyde ⇌ 2 H+ + NADH + Vanillylmandelic acid  (cytosol)
   Genes: k141_193461_446_1726

17. 5-Hydroxyindoleacetaldehyde:NAD+ oxidoreductase, EC 1.2.1.3, 1.1.1.70
   H2O + NAD + 5-Hydroxyindoleacetaldehyde ⇌ 2 H+ + NADH + 5-Hydroxyindoleacetate  (cytosol)
   Genes: k141_193461_446_1726

18. N4-Acetylaminobutanal:NAD+ oxidoreductase, EC 1.2.1.3, 1.1.1.70
   H2O + NAD + N4-Acetylaminobutanal ⇌ 2 H+ + NADH + 4-Acetamidobutanoate  (cytosol)
   Genes: k141_193461_446_1726

19. Chloroacetaldehyde:NAD+ oxidoreductase, EC 1.2.1.3, 1.1.1.70
   H2O + NAD + 2-Chloroethanal ⇌ 2 H+ + NADH + Chloroacetic acid  (cytosol)
   Genes: k141_193461_446_1726

20. Aldehyde:NAD+ oxidoreductase, EC 1.2.1.3, 1.1.1.70
   H2O + NAD + Perillaldehyde ⇌ 2 H+ + NADH + Perillic acid  (cytosol)
   Genes: k141_193461_446_1726

21. 1-octanal dehydrogenase (NAD+), EC 1.2.1.3, 1.1.1.70
   H2O + NAD + octanal ⇌ 2 H+ + NADH + octanoate  (cytosol)
   Genes: k141_193461_446_1726

22. fatty aldehyde dehydrogenase, EC 1.2.1.3, 1.1.1.70
   H2O + NAD + 1-Octanal ⇌ 2 H+ + NADH + octanoate  (cytosol)
   Genes: k141_193461_446_1726

23. aldehyde dehydrogenase, putative / antiquitin, putative, EC 1.2.1.3, 1.1.1.70
   H2O + NADP + Acetaldehyde → 2 H+ + NADPH + Acetate  (cytosol)
   Genes: k141_193461_446_1726

24. 3-Butyn-1-al:NAD+ oxidoreductase, EC 1.2.1.3, 1.1.1.70
   H2O + NAD + 3-Butyn-1-al ⇌ 2 H+ + NADH + 3-Butynoate  (cytosol)
   Genes: k141_193461_446_1726

25. ALDEHYDE DEHYDROGENASE, EC 1.2.1.3, 1.1.1.70
   H2O + NAD + 2-Oxopropanal → 2 H+ + NADH + Pyruvate  (cytosol)
   Genes: k141_193461_446_1726

Subsystem: hypotaurine degradation